ecMouseGEM (ecModels, model): Fatty acid activation (cytosolic) (part 1 of 5)
Organism: an organism that the file does not name
1270 reactions and 16 genes.

1. (arm) (arm_MA-R00263)
   ATP + CoA + oleate → pmet_MA-R00263  (cytosol)
   Genes: Acsbg1 or Acsbg2 or Acsl1 or Acsl3 or Acsl4 or Acsl5 or Acsl6 or Meikin or Slc27a2

2. (No1) (MA-R00263No1)
   4.6296e-05 prot_Q99PU5 + pmet_MA-R00263 → AMP + oleoyl-CoA + PPi  (cytosol)
   Genes: Acsbg1

3. (No2) (MA-R00263No2)
   4.6296e-05 prot_Q2XU92 + pmet_MA-R00263 → AMP + oleoyl-CoA + PPi  (cytosol)
   Genes: Acsbg2

4. (No3) (MA-R00263No3)
   4.6296e-05 prot_P41216 + pmet_MA-R00263 → AMP + oleoyl-CoA + PPi  (cytosol)
   Genes: Acsl1

5. (No4) (MA-R00263No4)
   4.6296e-05 prot_Q9CZW4 + pmet_MA-R00263 → AMP + oleoyl-CoA + PPi  (cytosol)
   Genes: Acsl3

6. (No5) (MA-R00263No5)
   4.6296e-05 prot_Q9QUJ7 + pmet_MA-R00263 → AMP + oleoyl-CoA + PPi  (cytosol)
   Genes: Acsl4

7. (No6) (MA-R00263No6)
   4.6296e-05 prot_Q8JZR0 + pmet_MA-R00263 → AMP + oleoyl-CoA + PPi  (cytosol)
   Genes: Acsl5

8. (No7) (MA-R00263No7)
   4.6296e-05 prot_Q91WC3 + pmet_MA-R00263 → AMP + oleoyl-CoA + PPi  (cytosol)
   Genes: Acsl6

9. (No8) (MA-R00263No8)
   4.6296e-05 prot_Q5F2C3 + pmet_MA-R00263 → AMP + oleoyl-CoA + PPi  (cytosol)
   Genes: Meikin

10. (No9) (MA-R00263No9)
   4.6296e-05 prot_O35488 + pmet_MA-R00263 → AMP + oleoyl-CoA + PPi  (cytosol)
   Genes: Slc27a2

11. (arm) (arm_MA-R00156)
   AMP + butyryl-CoA + PPi → pmet_MA-R00156  (cytosol)
   Genes: Acsm1 or Acsm2 or Acsm3 or Acsm4 or Acsm5

12. (No1) (MA-R00156No1)
   pmet_MA-R00156 + 4.6296e-05 prot_Q91VA0 → ATP + butyrate + CoA  (cytosol)
   Genes: Acsm1

13. (reversible) (arm) (arm_MA-R00156_REV)
   ATP + butyrate + CoA → pmet_MA-R00156_REV  (cytosol)
   Genes: Acsm1 or Acsm2 or Acsm3 or Acsm4 or Acsm5

14. (reversible) (No1) (MA-R00156_REVNo1)
   4.6296e-05 prot_Q91VA0 + pmet_MA-R00156_REV → AMP + butyryl-CoA + PPi  (cytosol)
   Genes: Acsm1

15. (reversible) (No2) (MA-R00156_REVNo2)
   4.6296e-05 prot_Q8K0L3 + pmet_MA-R00156_REV → AMP + butyryl-CoA + PPi  (cytosol)
   Genes: Acsm2

16. (reversible) (No3) (MA-R00156_REVNo3)
   4.6296e-05 prot_Q3UNX5 + pmet_MA-R00156_REV → AMP + butyryl-CoA + PPi  (cytosol)
   Genes: Acsm3

17. (reversible) (No4) (MA-R00156_REVNo4)
   4.6296e-05 prot_Q80W40 + pmet_MA-R00156_REV → AMP + butyryl-CoA + PPi  (cytosol)
   Genes: Acsm4

18. (reversible) (No5) (MA-R00156_REVNo5)
   4.6296e-05 prot_Q8BGA8 + pmet_MA-R00156_REV → AMP + butyryl-CoA + PPi  (cytosol)
   Genes: Acsm5

19. (No2) (MA-R00156No2)
   pmet_MA-R00156 + 4.6296e-05 prot_Q8K0L3 → ATP + butyrate + CoA  (cytosol)
   Genes: Acsm2

20. (No3) (MA-R00156No3)
   pmet_MA-R00156 + 4.6296e-05 prot_Q3UNX5 → ATP + butyrate + CoA  (cytosol)
   Genes: Acsm3

21. (No4) (MA-R00156No4)
   pmet_MA-R00156 + 4.6296e-05 prot_Q80W40 → ATP + butyrate + CoA  (cytosol)
   Genes: Acsm4

22. (No5) (MA-R00156No5)
   pmet_MA-R00156 + 4.6296e-05 prot_Q8BGA8 → ATP + butyrate + CoA  (cytosol)
   Genes: Acsm5

23. (arm) (arm_MA-R00165)
   AMP + pentanoyl-CoA + PPi → pmet_MA-R00165  (cytosol)
   Genes: Acsm1 or Acsm2 or Acsm3 or Acsm4 or Acsm5

24. (No1) (MA-R00165No1)
   4.6296e-05 prot_Q91VA0 + pmet_MA-R00165 → ATP + CoA + valeric acid  (cytosol)
   Genes: Acsm1

25. (reversible) (arm) (arm_MA-R00165_REV)
   ATP + CoA + valeric acid → pmet_MA-R00165_REV  (cytosol)
   Genes: Acsm1 or Acsm2 or Acsm3 or Acsm4 or Acsm5

26. (reversible) (No1) (MA-R00165_REVNo1)
   4.6296e-05 prot_Q91VA0 + pmet_MA-R00165_REV → AMP + pentanoyl-CoA + PPi  (cytosol)
   Genes: Acsm1

27. (reversible) (No2) (MA-R00165_REVNo2)
   4.6296e-05 prot_Q8K0L3 + pmet_MA-R00165_REV → AMP + pentanoyl-CoA + PPi  (cytosol)
   Genes: Acsm2

28. (reversible) (No3) (MA-R00165_REVNo3)
   4.6296e-05 prot_Q3UNX5 + pmet_MA-R00165_REV → AMP + pentanoyl-CoA + PPi  (cytosol)
   Genes: Acsm3

29. (reversible) (No4) (MA-R00165_REVNo4)
   4.6296e-05 prot_Q80W40 + pmet_MA-R00165_REV → AMP + pentanoyl-CoA + PPi  (cytosol)
   Genes: Acsm4

30. (reversible) (No5) (MA-R00165_REVNo5)
   4.6296e-05 prot_Q8BGA8 + pmet_MA-R00165_REV → AMP + pentanoyl-CoA + PPi  (cytosol)
   Genes: Acsm5

31. (No2) (MA-R00165No2)
   4.6296e-05 prot_Q8K0L3 + pmet_MA-R00165 → ATP + CoA + valeric acid  (cytosol)
   Genes: Acsm2

32. (No3) (MA-R00165No3)
   4.6296e-05 prot_Q3UNX5 + pmet_MA-R00165 → ATP + CoA + valeric acid  (cytosol)
   Genes: Acsm3

33. (No4) (MA-R00165No4)
   4.6296e-05 prot_Q80W40 + pmet_MA-R00165 → ATP + CoA + valeric acid  (cytosol)
   Genes: Acsm4

34. (No5) (MA-R00165No5)
   4.6296e-05 prot_Q8BGA8 + pmet_MA-R00165 → ATP + CoA + valeric acid  (cytosol)
   Genes: Acsm5

35. (arm) (arm_MA-R00168)
   AMP + hexanoyl-CoA + PPi → pmet_MA-R00168  (cytosol)
   Genes: Acsm1 or Acsm2 or Acsm3 or Acsm4 or Acsm5

36. (No1) (MA-R00168No1)
   4.6296e-05 prot_Q91VA0 + pmet_MA-R00168 → ATP + CoA + hexanoic acid  (cytosol)
   Genes: Acsm1

37. (reversible) (arm) (arm_MA-R00168_REV)
   ATP + CoA + hexanoic acid → pmet_MA-R00168_REV  (cytosol)
   Genes: Acsm1 or Acsm2 or Acsm3 or Acsm4 or Acsm5

38. (reversible) (No1) (MA-R00168_REVNo1)
   4.6296e-05 prot_Q91VA0 + pmet_MA-R00168_REV → AMP + hexanoyl-CoA + PPi  (cytosol)
   Genes: Acsm1

39. (reversible) (No2) (MA-R00168_REVNo2)
   4.6296e-05 prot_Q8K0L3 + pmet_MA-R00168_REV → AMP + hexanoyl-CoA + PPi  (cytosol)
   Genes: Acsm2

40. (reversible) (No3) (MA-R00168_REVNo3)
   4.6296e-05 prot_Q3UNX5 + pmet_MA-R00168_REV → AMP + hexanoyl-CoA + PPi  (cytosol)
   Genes: Acsm3

41. (reversible) (No4) (MA-R00168_REVNo4)
   4.6296e-05 prot_Q80W40 + pmet_MA-R00168_REV → AMP + hexanoyl-CoA + PPi  (cytosol)
   Genes: Acsm4

42. (reversible) (No5) (MA-R00168_REVNo5)
   4.6296e-05 prot_Q8BGA8 + pmet_MA-R00168_REV → AMP + hexanoyl-CoA + PPi  (cytosol)
   Genes: Acsm5

43. (No2) (MA-R00168No2)
   4.6296e-05 prot_Q8K0L3 + pmet_MA-R00168 → ATP + CoA + hexanoic acid  (cytosol)
   Genes: Acsm2

44. (No3) (MA-R00168No3)
   4.6296e-05 prot_Q3UNX5 + pmet_MA-R00168 → ATP + CoA + hexanoic acid  (cytosol)
   Genes: Acsm3

45. (No4) (MA-R00168No4)
   4.6296e-05 prot_Q80W40 + pmet_MA-R00168 → ATP + CoA + hexanoic acid  (cytosol)
   Genes: Acsm4

46. (No5) (MA-R00168No5)
   4.6296e-05 prot_Q8BGA8 + pmet_MA-R00168 → ATP + CoA + hexanoic acid  (cytosol)
   Genes: Acsm5

47. (arm) (arm_MA-R00171)
   AMP + heptanoyl-CoA + PPi → pmet_MA-R00171  (cytosol)
   Genes: Acsm1 or Acsm2 or Acsm3 or Acsm4 or Acsm5

48. (No1) (MA-R00171No1)
   4.6296e-05 prot_Q91VA0 + pmet_MA-R00171 → ATP + CoA + heptylic acid  (cytosol)
   Genes: Acsm1

49. (reversible) (arm) (arm_MA-R00171_REV)
   ATP + CoA + heptylic acid → pmet_MA-R00171_REV  (cytosol)
   Genes: Acsm1 or Acsm2 or Acsm3 or Acsm4 or Acsm5

50. (reversible) (No1) (MA-R00171_REVNo1)
   4.6296e-05 prot_Q91VA0 + pmet_MA-R00171_REV → AMP + heptanoyl-CoA + PPi  (cytosol)
   Genes: Acsm1

51. (reversible) (No2) (MA-R00171_REVNo2)
   4.6296e-05 prot_Q8K0L3 + pmet_MA-R00171_REV → AMP + heptanoyl-CoA + PPi  (cytosol)
   Genes: Acsm2

52. (reversible) (No3) (MA-R00171_REVNo3)
   4.6296e-05 prot_Q3UNX5 + pmet_MA-R00171_REV → AMP + heptanoyl-CoA + PPi  (cytosol)
   Genes: Acsm3

53. (reversible) (No4) (MA-R00171_REVNo4)
   4.6296e-05 prot_Q80W40 + pmet_MA-R00171_REV → AMP + heptanoyl-CoA + PPi  (cytosol)
   Genes: Acsm4

54. (reversible) (No5) (MA-R00171_REVNo5)
   4.6296e-05 prot_Q8BGA8 + pmet_MA-R00171_REV → AMP + heptanoyl-CoA + PPi  (cytosol)
   Genes: Acsm5

55. (No2) (MA-R00171No2)
   4.6296e-05 prot_Q8K0L3 + pmet_MA-R00171 → ATP + CoA + heptylic acid  (cytosol)
   Genes: Acsm2

56. (No3) (MA-R00171No3)
   4.6296e-05 prot_Q3UNX5 + pmet_MA-R00171 → ATP + CoA + heptylic acid  (cytosol)
   Genes: Acsm3

57. (No4) (MA-R00171No4)
   4.6296e-05 prot_Q80W40 + pmet_MA-R00171 → ATP + CoA + heptylic acid  (cytosol)
   Genes: Acsm4

58. (No5) (MA-R00171No5)
   4.6296e-05 prot_Q8BGA8 + pmet_MA-R00171 → ATP + CoA + heptylic acid  (cytosol)
   Genes: Acsm5

59. (arm) (arm_MA-R00174)
   AMP + octanoyl-CoA + PPi → pmet_MA-R00174  (cytosol)
   Genes: Acsm1 or Acsm2 or Acsm3 or Acsm4 or Acsm5

60. (No1) (MA-R00174No1)
   4.6296e-05 prot_Q91VA0 + pmet_MA-R00174 → ATP + CoA + octanoic acid  (cytosol)
   Genes: Acsm1

61. (reversible) (arm) (arm_MA-R00174_REV)
   ATP + CoA + octanoic acid → pmet_MA-R00174_REV  (cytosol)
   Genes: Acsm1 or Acsm2 or Acsm3 or Acsm4 or Acsm5

62. (reversible) (No1) (MA-R00174_REVNo1)
   4.6296e-05 prot_Q91VA0 + pmet_MA-R00174_REV → AMP + octanoyl-CoA + PPi  (cytosol)
   Genes: Acsm1

63. (reversible) (No2) (MA-R00174_REVNo2)
   4.6296e-05 prot_Q8K0L3 + pmet_MA-R00174_REV → AMP + octanoyl-CoA + PPi  (cytosol)
   Genes: Acsm2

64. (reversible) (No3) (MA-R00174_REVNo3)
   4.6296e-05 prot_Q3UNX5 + pmet_MA-R00174_REV → AMP + octanoyl-CoA + PPi  (cytosol)
   Genes: Acsm3

65. (reversible) (No4) (MA-R00174_REVNo4)
   4.6296e-05 prot_Q80W40 + pmet_MA-R00174_REV → AMP + octanoyl-CoA + PPi  (cytosol)
   Genes: Acsm4

66. (reversible) (No5) (MA-R00174_REVNo5)
   4.6296e-05 prot_Q8BGA8 + pmet_MA-R00174_REV → AMP + octanoyl-CoA + PPi  (cytosol)
   Genes: Acsm5

67. (No2) (MA-R00174No2)
   4.6296e-05 prot_Q8K0L3 + pmet_MA-R00174 → ATP + CoA + octanoic acid  (cytosol)
   Genes: Acsm2

68. (No3) (MA-R00174No3)
   4.6296e-05 prot_Q3UNX5 + pmet_MA-R00174 → ATP + CoA + octanoic acid  (cytosol)
   Genes: Acsm3

69. (No4) (MA-R00174No4)
   4.6296e-05 prot_Q80W40 + pmet_MA-R00174 → ATP + CoA + octanoic acid  (cytosol)
   Genes: Acsm4

70. (No5) (MA-R00174No5)
   4.6296e-05 prot_Q8BGA8 + pmet_MA-R00174 → ATP + CoA + octanoic acid  (cytosol)
   Genes: Acsm5

71. (arm) (arm_MA-R00177)
   AMP + nonanoyl-CoA + PPi → pmet_MA-R00177  (cytosol)
   Genes: Acsm1 or Acsm2 or Acsm3 or Acsm4 or Acsm5

72. (No1) (MA-R00177No1)
   4.6296e-05 prot_Q91VA0 + pmet_MA-R00177 → ATP + CoA + nonanoic acid  (cytosol)
   Genes: Acsm1

73. (reversible) (arm) (arm_MA-R00177_REV)
   ATP + CoA + nonanoic acid → pmet_MA-R00177_REV  (cytosol)
   Genes: Acsm1 or Acsm2 or Acsm3 or Acsm4 or Acsm5

74. (reversible) (No1) (MA-R00177_REVNo1)
   4.6296e-05 prot_Q91VA0 + pmet_MA-R00177_REV → AMP + nonanoyl-CoA + PPi  (cytosol)
   Genes: Acsm1

75. (reversible) (No2) (MA-R00177_REVNo2)
   4.6296e-05 prot_Q8K0L3 + pmet_MA-R00177_REV → AMP + nonanoyl-CoA + PPi  (cytosol)
   Genes: Acsm2

76. (reversible) (No3) (MA-R00177_REVNo3)
   4.6296e-05 prot_Q3UNX5 + pmet_MA-R00177_REV → AMP + nonanoyl-CoA + PPi  (cytosol)
   Genes: Acsm3

77. (reversible) (No4) (MA-R00177_REVNo4)
   4.6296e-05 prot_Q80W40 + pmet_MA-R00177_REV → AMP + nonanoyl-CoA + PPi  (cytosol)
   Genes: Acsm4

78. (reversible) (No5) (MA-R00177_REVNo5)
   4.6296e-05 prot_Q8BGA8 + pmet_MA-R00177_REV → AMP + nonanoyl-CoA + PPi  (cytosol)
   Genes: Acsm5

79. (No2) (MA-R00177No2)
   4.6296e-05 prot_Q8K0L3 + pmet_MA-R00177 → ATP + CoA + nonanoic acid  (cytosol)
   Genes: Acsm2

80. (No3) (MA-R00177No3)
   4.6296e-05 prot_Q3UNX5 + pmet_MA-R00177 → ATP + CoA + nonanoic acid  (cytosol)
   Genes: Acsm3

81. (No4) (MA-R00177No4)
   4.6296e-05 prot_Q80W40 + pmet_MA-R00177 → ATP + CoA + nonanoic acid  (cytosol)
   Genes: Acsm4

82. (No5) (MA-R00177No5)
   4.6296e-05 prot_Q8BGA8 + pmet_MA-R00177 → ATP + CoA + nonanoic acid  (cytosol)
   Genes: Acsm5

83. (arm) (arm_MA-R00180)
   AMP + decanoyl-CoA + PPi → pmet_MA-R00180  (cytosol)
   Genes: Acsm1 or Acsm2 or Acsm3 or Acsm4 or Acsm5

84. (No1) (MA-R00180No1)
   4.6296e-05 prot_Q91VA0 + pmet_MA-R00180 → ATP + CoA + decanoic acid  (cytosol)
   Genes: Acsm1

85. (reversible) (arm) (arm_MA-R00180_REV)
   ATP + CoA + decanoic acid → pmet_MA-R00180_REV  (cytosol)
   Genes: Acsm1 or Acsm2 or Acsm3 or Acsm4 or Acsm5

86. (reversible) (No1) (MA-R00180_REVNo1)
   4.6296e-05 prot_Q91VA0 + pmet_MA-R00180_REV → AMP + decanoyl-CoA + PPi  (cytosol)
   Genes: Acsm1

87. (reversible) (No2) (MA-R00180_REVNo2)
   4.6296e-05 prot_Q8K0L3 + pmet_MA-R00180_REV → AMP + decanoyl-CoA + PPi  (cytosol)
   Genes: Acsm2

88. (reversible) (No3) (MA-R00180_REVNo3)
   4.6296e-05 prot_Q3UNX5 + pmet_MA-R00180_REV → AMP + decanoyl-CoA + PPi  (cytosol)
   Genes: Acsm3

89. (reversible) (No4) (MA-R00180_REVNo4)
   4.6296e-05 prot_Q80W40 + pmet_MA-R00180_REV → AMP + decanoyl-CoA + PPi  (cytosol)
   Genes: Acsm4

90. (reversible) (No5) (MA-R00180_REVNo5)
   4.6296e-05 prot_Q8BGA8 + pmet_MA-R00180_REV → AMP + decanoyl-CoA + PPi  (cytosol)
   Genes: Acsm5

91. (No2) (MA-R00180No2)
   4.6296e-05 prot_Q8K0L3 + pmet_MA-R00180 → ATP + CoA + decanoic acid  (cytosol)
   Genes: Acsm2

92. (No3) (MA-R00180No3)
   4.6296e-05 prot_Q3UNX5 + pmet_MA-R00180 → ATP + CoA + decanoic acid  (cytosol)
   Genes: Acsm3

93. (No4) (MA-R00180No4)
   4.6296e-05 prot_Q80W40 + pmet_MA-R00180 → ATP + CoA + decanoic acid  (cytosol)
   Genes: Acsm4

94. (No5) (MA-R00180No5)
   4.6296e-05 prot_Q8BGA8 + pmet_MA-R00180 → ATP + CoA + decanoic acid  (cytosol)
   Genes: Acsm5

95. (arm) (arm_MA-R00184)
   AMP + PPi + undecanoyl-CoA → pmet_MA-R00184  (cytosol)
   Genes: Acsm1 or Acsm2 or Acsm3 or Acsm4 or Acsm5

96. (No1) (MA-R00184No1)
   4.6296e-05 prot_Q91VA0 + pmet_MA-R00184 → ATP + CoA + undecylic acid  (cytosol)
   Genes: Acsm1

97. (reversible) (arm) (arm_MA-R00184_REV)
   ATP + CoA + undecylic acid → pmet_MA-R00184_REV  (cytosol)
   Genes: Acsm1 or Acsm2 or Acsm3 or Acsm4 or Acsm5

98. (reversible) (No1) (MA-R00184_REVNo1)
   4.6296e-05 prot_Q91VA0 + pmet_MA-R00184_REV → AMP + PPi + undecanoyl-CoA  (cytosol)
   Genes: Acsm1

99. (reversible) (No2) (MA-R00184_REVNo2)
   4.6296e-05 prot_Q8K0L3 + pmet_MA-R00184_REV → AMP + PPi + undecanoyl-CoA  (cytosol)
   Genes: Acsm2

100. (reversible) (No3) (MA-R00184_REVNo3)
   4.6296e-05 prot_Q3UNX5 + pmet_MA-R00184_REV → AMP + PPi + undecanoyl-CoA  (cytosol)
   Genes: Acsm3

101. (reversible) (No4) (MA-R00184_REVNo4)
   4.6296e-05 prot_Q80W40 + pmet_MA-R00184_REV → AMP + PPi + undecanoyl-CoA  (cytosol)
   Genes: Acsm4

102. (reversible) (No5) (MA-R00184_REVNo5)
   4.6296e-05 prot_Q8BGA8 + pmet_MA-R00184_REV → AMP + PPi + undecanoyl-CoA  (cytosol)
   Genes: Acsm5

103. (No2) (MA-R00184No2)
   4.6296e-05 prot_Q8K0L3 + pmet_MA-R00184 → ATP + CoA + undecylic acid  (cytosol)
   Genes: Acsm2

104. (No3) (MA-R00184No3)
   4.6296e-05 prot_Q3UNX5 + pmet_MA-R00184 → ATP + CoA + undecylic acid  (cytosol)
   Genes: Acsm3

105. (No4) (MA-R00184No4)
   4.6296e-05 prot_Q80W40 + pmet_MA-R00184 → ATP + CoA + undecylic acid  (cytosol)
   Genes: Acsm4

106. (No5) (MA-R00184No5)
   4.6296e-05 prot_Q8BGA8 + pmet_MA-R00184 → ATP + CoA + undecylic acid  (cytosol)
   Genes: Acsm5

107. (arm) (arm_MA-R00188)
   AMP + lauroyl-CoA + PPi → pmet_MA-R00188  (cytosol)
   Genes: Acsbg1 or Acsbg2 or Acsl1 or Acsl3 or Acsl4 or Acsl5 or Acsl6 or Meikin or Slc27a2

108. (No1) (MA-R00188No1)
   pmet_MA-R00188 + 4.6296e-05 prot_Q99PU5 → ATP + CoA + lauric acid  (cytosol)
   Genes: Acsbg1

109. (reversible) (arm) (arm_MA-R00188_REV)
   ATP + CoA + lauric acid → pmet_MA-R00188_REV  (cytosol)
   Genes: Acsbg1 or Acsbg2 or Acsl1 or Acsl3 or Acsl4 or Acsl5 or Acsl6 or Meikin or Slc27a2

110. (reversible) (No1) (MA-R00188_REVNo1)
   4.6296e-05 prot_Q99PU5 + pmet_MA-R00188_REV → AMP + lauroyl-CoA + PPi  (cytosol)
   Genes: Acsbg1

111. (reversible) (No2) (MA-R00188_REVNo2)
   4.6296e-05 prot_Q2XU92 + pmet_MA-R00188_REV → AMP + lauroyl-CoA + PPi  (cytosol)
   Genes: Acsbg2

112. (reversible) (No3) (MA-R00188_REVNo3)
   4.6296e-05 prot_P41216 + pmet_MA-R00188_REV → AMP + lauroyl-CoA + PPi  (cytosol)
   Genes: Acsl1

113. (reversible) (No4) (MA-R00188_REVNo4)
   4.6296e-05 prot_Q9CZW4 + pmet_MA-R00188_REV → AMP + lauroyl-CoA + PPi  (cytosol)
   Genes: Acsl3

114. (reversible) (No5) (MA-R00188_REVNo5)
   4.6296e-05 prot_Q9QUJ7 + pmet_MA-R00188_REV → AMP + lauroyl-CoA + PPi  (cytosol)
   Genes: Acsl4

115. (reversible) (No6) (MA-R00188_REVNo6)
   4.6296e-05 prot_Q8JZR0 + pmet_MA-R00188_REV → AMP + lauroyl-CoA + PPi  (cytosol)
   Genes: Acsl5

116. (reversible) (No7) (MA-R00188_REVNo7)
   4.6296e-05 prot_Q91WC3 + pmet_MA-R00188_REV → AMP + lauroyl-CoA + PPi  (cytosol)
   Genes: Acsl6

117. (reversible) (No8) (MA-R00188_REVNo8)
   4.6296e-05 prot_Q5F2C3 + pmet_MA-R00188_REV → AMP + lauroyl-CoA + PPi  (cytosol)
   Genes: Meikin

118. (reversible) (No9) (MA-R00188_REVNo9)
   4.6296e-05 prot_O35488 + pmet_MA-R00188_REV → AMP + lauroyl-CoA + PPi  (cytosol)
   Genes: Slc27a2

119. (No2) (MA-R00188No2)
   pmet_MA-R00188 + 4.6296e-05 prot_Q2XU92 → ATP + CoA + lauric acid  (cytosol)
   Genes: Acsbg2

120. (No3) (MA-R00188No3)
   pmet_MA-R00188 + 4.6296e-05 prot_P41216 → ATP + CoA + lauric acid  (cytosol)
   Genes: Acsl1

121. (No4) (MA-R00188No4)
   pmet_MA-R00188 + 4.6296e-05 prot_Q9CZW4 → ATP + CoA + lauric acid  (cytosol)
   Genes: Acsl3

122. (No5) (MA-R00188No5)
   pmet_MA-R00188 + 4.6296e-05 prot_Q9QUJ7 → ATP + CoA + lauric acid  (cytosol)
   Genes: Acsl4

123. (No6) (MA-R00188No6)
   pmet_MA-R00188 + 4.6296e-05 prot_Q8JZR0 → ATP + CoA + lauric acid  (cytosol)
   Genes: Acsl5

124. (No7) (MA-R00188No7)
   pmet_MA-R00188 + 4.6296e-05 prot_Q91WC3 → ATP + CoA + lauric acid  (cytosol)
   Genes: Acsl6

125. (No8) (MA-R00188No8)
   pmet_MA-R00188 + 4.6296e-05 prot_Q5F2C3 → ATP + CoA + lauric acid  (cytosol)
   Genes: Meikin

126. (No9) (MA-R00188No9)
   pmet_MA-R00188 + 4.6296e-05 prot_O35488 → ATP + CoA + lauric acid  (cytosol)
   Genes: Slc27a2

127. (arm) (arm_MA-R00192)
   AMP + PPi + tridecanoyl-CoA → pmet_MA-R00192  (cytosol)
   Genes: Acsbg1 or Acsbg2 or Acsl1 or Acsl3 or Acsl4 or Acsl5 or Acsl6 or Meikin or Slc27a2

128. (No1) (MA-R00192No1)
   4.6296e-05 prot_Q99PU5 + pmet_MA-R00192 → ATP + CoA + tridecylic acid  (cytosol)
   Genes: Acsbg1

129. (reversible) (arm) (arm_MA-R00192_REV)
   ATP + CoA + tridecylic acid → pmet_MA-R00192_REV  (cytosol)
   Genes: Acsbg1 or Acsbg2 or Acsl1 or Acsl3 or Acsl4 or Acsl5 or Acsl6 or Meikin or Slc27a2

130. (reversible) (No1) (MA-R00192_REVNo1)
   4.6296e-05 prot_Q99PU5 + pmet_MA-R00192_REV → AMP + PPi + tridecanoyl-CoA  (cytosol)
   Genes: Acsbg1

131. (reversible) (No2) (MA-R00192_REVNo2)
   4.6296e-05 prot_Q2XU92 + pmet_MA-R00192_REV → AMP + PPi + tridecanoyl-CoA  (cytosol)
   Genes: Acsbg2

132. (reversible) (No3) (MA-R00192_REVNo3)
   4.6296e-05 prot_P41216 + pmet_MA-R00192_REV → AMP + PPi + tridecanoyl-CoA  (cytosol)
   Genes: Acsl1

133. (reversible) (No4) (MA-R00192_REVNo4)
   4.6296e-05 prot_Q9CZW4 + pmet_MA-R00192_REV → AMP + PPi + tridecanoyl-CoA  (cytosol)
   Genes: Acsl3

134. (reversible) (No5) (MA-R00192_REVNo5)
   4.6296e-05 prot_Q9QUJ7 + pmet_MA-R00192_REV → AMP + PPi + tridecanoyl-CoA  (cytosol)
   Genes: Acsl4

135. (reversible) (No6) (MA-R00192_REVNo6)
   4.6296e-05 prot_Q8JZR0 + pmet_MA-R00192_REV → AMP + PPi + tridecanoyl-CoA  (cytosol)
   Genes: Acsl5

136. (reversible) (No7) (MA-R00192_REVNo7)
   4.6296e-05 prot_Q91WC3 + pmet_MA-R00192_REV → AMP + PPi + tridecanoyl-CoA  (cytosol)
   Genes: Acsl6

137. (reversible) (No8) (MA-R00192_REVNo8)
   4.6296e-05 prot_Q5F2C3 + pmet_MA-R00192_REV → AMP + PPi + tridecanoyl-CoA  (cytosol)
   Genes: Meikin

138. (reversible) (No9) (MA-R00192_REVNo9)
   4.6296e-05 prot_O35488 + pmet_MA-R00192_REV → AMP + PPi + tridecanoyl-CoA  (cytosol)
   Genes: Slc27a2

139. (No2) (MA-R00192No2)
   4.6296e-05 prot_Q2XU92 + pmet_MA-R00192 → ATP + CoA + tridecylic acid  (cytosol)
   Genes: Acsbg2

140. (No3) (MA-R00192No3)
   4.6296e-05 prot_P41216 + pmet_MA-R00192 → ATP + CoA + tridecylic acid  (cytosol)
   Genes: Acsl1

141. (No4) (MA-R00192No4)
   4.6296e-05 prot_Q9CZW4 + pmet_MA-R00192 → ATP + CoA + tridecylic acid  (cytosol)
   Genes: Acsl3

142. (No5) (MA-R00192No5)
   4.6296e-05 prot_Q9QUJ7 + pmet_MA-R00192 → ATP + CoA + tridecylic acid  (cytosol)
   Genes: Acsl4

143. (No6) (MA-R00192No6)
   4.6296e-05 prot_Q8JZR0 + pmet_MA-R00192 → ATP + CoA + tridecylic acid  (cytosol)
   Genes: Acsl5

144. (No7) (MA-R00192No7)
   4.6296e-05 prot_Q91WC3 + pmet_MA-R00192 → ATP + CoA + tridecylic acid  (cytosol)
   Genes: Acsl6

145. (No8) (MA-R00192No8)
   4.6296e-05 prot_Q5F2C3 + pmet_MA-R00192 → ATP + CoA + tridecylic acid  (cytosol)
   Genes: Meikin

146. (No9) (MA-R00192No9)
   4.6296e-05 prot_O35488 + pmet_MA-R00192 → ATP + CoA + tridecylic acid  (cytosol)
   Genes: Slc27a2

147. (arm) (arm_MA-R00196)
   AMP + myristoyl-CoA + PPi → pmet_MA-R00196  (cytosol)
   Genes: Acsbg1 or Acsbg2 or Acsl1 or Acsl3 or Acsl4 or Acsl5 or Acsl6 or Meikin or Slc27a2

148. (No1) (MA-R00196No1)
   4.6296e-05 prot_Q99PU5 + pmet_MA-R00196 → ATP + CoA + myristic acid  (cytosol)
   Genes: Acsbg1

149. (reversible) (arm) (arm_MA-R00196_REV)
   ATP + CoA + myristic acid → pmet_MA-R00196_REV  (cytosol)
   Genes: Acsbg1 or Acsbg2 or Acsl1 or Acsl3 or Acsl4 or Acsl5 or Acsl6 or Meikin or Slc27a2

150. (reversible) (No1) (MA-R00196_REVNo1)
   4.6296e-05 prot_Q99PU5 + pmet_MA-R00196_REV → AMP + myristoyl-CoA + PPi  (cytosol)
   Genes: Acsbg1

151. (reversible) (No2) (MA-R00196_REVNo2)
   4.6296e-05 prot_Q2XU92 + pmet_MA-R00196_REV → AMP + myristoyl-CoA + PPi  (cytosol)
   Genes: Acsbg2

152. (reversible) (No3) (MA-R00196_REVNo3)
   4.6296e-05 prot_P41216 + pmet_MA-R00196_REV → AMP + myristoyl-CoA + PPi  (cytosol)
   Genes: Acsl1

153. (reversible) (No4) (MA-R00196_REVNo4)
   4.6296e-05 prot_Q9CZW4 + pmet_MA-R00196_REV → AMP + myristoyl-CoA + PPi  (cytosol)
   Genes: Acsl3

154. (reversible) (No5) (MA-R00196_REVNo5)
   4.6296e-05 prot_Q9QUJ7 + pmet_MA-R00196_REV → AMP + myristoyl-CoA + PPi  (cytosol)
   Genes: Acsl4

155. (reversible) (No6) (MA-R00196_REVNo6)
   4.6296e-05 prot_Q8JZR0 + pmet_MA-R00196_REV → AMP + myristoyl-CoA + PPi  (cytosol)
   Genes: Acsl5

156. (reversible) (No7) (MA-R00196_REVNo7)
   4.6296e-05 prot_Q91WC3 + pmet_MA-R00196_REV → AMP + myristoyl-CoA + PPi  (cytosol)
   Genes: Acsl6

157. (reversible) (No8) (MA-R00196_REVNo8)
   4.6296e-05 prot_Q5F2C3 + pmet_MA-R00196_REV → AMP + myristoyl-CoA + PPi  (cytosol)
   Genes: Meikin

158. (reversible) (No9) (MA-R00196_REVNo9)
   4.6296e-05 prot_O35488 + pmet_MA-R00196_REV → AMP + myristoyl-CoA + PPi  (cytosol)
   Genes: Slc27a2

159. (No2) (MA-R00196No2)
   4.6296e-05 prot_Q2XU92 + pmet_MA-R00196 → ATP + CoA + myristic acid  (cytosol)
   Genes: Acsbg2

160. (No3) (MA-R00196No3)
   4.6296e-05 prot_P41216 + pmet_MA-R00196 → ATP + CoA + myristic acid  (cytosol)
   Genes: Acsl1

161. (No4) (MA-R00196No4)
   4.6296e-05 prot_Q9CZW4 + pmet_MA-R00196 → ATP + CoA + myristic acid  (cytosol)
   Genes: Acsl3

162. (No5) (MA-R00196No5)
   4.6296e-05 prot_Q9QUJ7 + pmet_MA-R00196 → ATP + CoA + myristic acid  (cytosol)
   Genes: Acsl4

163. (No6) (MA-R00196No6)
   4.6296e-05 prot_Q8JZR0 + pmet_MA-R00196 → ATP + CoA + myristic acid  (cytosol)
   Genes: Acsl5

164. (No7) (MA-R00196No7)
   4.6296e-05 prot_Q91WC3 + pmet_MA-R00196 → ATP + CoA + myristic acid  (cytosol)
   Genes: Acsl6

165. (No8) (MA-R00196No8)
   4.6296e-05 prot_Q5F2C3 + pmet_MA-R00196 → ATP + CoA + myristic acid  (cytosol)
   Genes: Meikin

166. (No9) (MA-R00196No9)
   4.6296e-05 prot_O35488 + pmet_MA-R00196 → ATP + CoA + myristic acid  (cytosol)
   Genes: Slc27a2

167. (arm) (arm_MA-R00200)
   (9E)-tetradecenoic acid + ATP + CoA → pmet_MA-R00200  (cytosol)
   Genes: Acsbg1 or Acsbg2 or Acsl1 or Acsl3 or Acsl4 or Acsl5 or Acsl6 or Meikin or Slc27a2

168. (No1) (MA-R00200No1)
   4.6296e-05 prot_Q99PU5 + pmet_MA-R00200 → (9E)-tetradecenoyl-CoA + AMP + PPi  (cytosol)
   Genes: Acsbg1

169. (reversible) (arm) (arm_MA-R00200_REV)
   (9E)-tetradecenoyl-CoA + AMP + PPi → pmet_MA-R00200_REV  (cytosol)
   Genes: Acsbg1 or Acsbg2 or Acsl1 or Acsl3 or Acsl4 or Acsl5 or Acsl6 or Meikin or Slc27a2

170. (reversible) (No1) (MA-R00200_REVNo1)
   4.6296e-05 prot_Q99PU5 + pmet_MA-R00200_REV → (9E)-tetradecenoic acid + ATP + CoA  (cytosol)
   Genes: Acsbg1

171. (reversible) (No2) (MA-R00200_REVNo2)
   4.6296e-05 prot_Q2XU92 + pmet_MA-R00200_REV → (9E)-tetradecenoic acid + ATP + CoA  (cytosol)
   Genes: Acsbg2

172. (reversible) (No3) (MA-R00200_REVNo3)
   4.6296e-05 prot_P41216 + pmet_MA-R00200_REV → (9E)-tetradecenoic acid + ATP + CoA  (cytosol)
   Genes: Acsl1

173. (reversible) (No4) (MA-R00200_REVNo4)
   4.6296e-05 prot_Q9CZW4 + pmet_MA-R00200_REV → (9E)-tetradecenoic acid + ATP + CoA  (cytosol)
   Genes: Acsl3

174. (reversible) (No5) (MA-R00200_REVNo5)
   4.6296e-05 prot_Q9QUJ7 + pmet_MA-R00200_REV → (9E)-tetradecenoic acid + ATP + CoA  (cytosol)
   Genes: Acsl4

175. (reversible) (No6) (MA-R00200_REVNo6)
   4.6296e-05 prot_Q8JZR0 + pmet_MA-R00200_REV → (9E)-tetradecenoic acid + ATP + CoA  (cytosol)
   Genes: Acsl5

176. (reversible) (No7) (MA-R00200_REVNo7)
   4.6296e-05 prot_Q91WC3 + pmet_MA-R00200_REV → (9E)-tetradecenoic acid + ATP + CoA  (cytosol)
   Genes: Acsl6

177. (reversible) (No8) (MA-R00200_REVNo8)
   4.6296e-05 prot_Q5F2C3 + pmet_MA-R00200_REV → (9E)-tetradecenoic acid + ATP + CoA  (cytosol)
   Genes: Meikin

178. (reversible) (No9) (MA-R00200_REVNo9)
   4.6296e-05 prot_O35488 + pmet_MA-R00200_REV → (9E)-tetradecenoic acid + ATP + CoA  (cytosol)
   Genes: Slc27a2

179. (No2) (MA-R00200No2)
   4.6296e-05 prot_Q2XU92 + pmet_MA-R00200 → (9E)-tetradecenoyl-CoA + AMP + PPi  (cytosol)
   Genes: Acsbg2

180. (No3) (MA-R00200No3)
   4.6296e-05 prot_P41216 + pmet_MA-R00200 → (9E)-tetradecenoyl-CoA + AMP + PPi  (cytosol)
   Genes: Acsl1

181. (No4) (MA-R00200No4)
   4.6296e-05 prot_Q9CZW4 + pmet_MA-R00200 → (9E)-tetradecenoyl-CoA + AMP + PPi  (cytosol)
   Genes: Acsl3

182. (No5) (MA-R00200No5)
   4.6296e-05 prot_Q9QUJ7 + pmet_MA-R00200 → (9E)-tetradecenoyl-CoA + AMP + PPi  (cytosol)
   Genes: Acsl4

183. (No6) (MA-R00200No6)
   4.6296e-05 prot_Q8JZR0 + pmet_MA-R00200 → (9E)-tetradecenoyl-CoA + AMP + PPi  (cytosol)
   Genes: Acsl5

184. (No7) (MA-R00200No7)
   4.6296e-05 prot_Q91WC3 + pmet_MA-R00200 → (9E)-tetradecenoyl-CoA + AMP + PPi  (cytosol)
   Genes: Acsl6

185. (No8) (MA-R00200No8)
   4.6296e-05 prot_Q5F2C3 + pmet_MA-R00200 → (9E)-tetradecenoyl-CoA + AMP + PPi  (cytosol)
   Genes: Meikin

186. (No9) (MA-R00200No9)
   4.6296e-05 prot_O35488 + pmet_MA-R00200 → (9E)-tetradecenoyl-CoA + AMP + PPi  (cytosol)
   Genes: Slc27a2

187. (arm) (arm_MA-R00204)
   (7Z)-tetradecenoic acid + ATP + CoA → pmet_MA-R00204  (cytosol)
   Genes: Acsbg1 or Acsbg2 or Acsl1 or Acsl3 or Acsl4 or Acsl5 or Acsl6 or Meikin or Slc27a2

188. (No1) (MA-R00204No1)
   4.6296e-05 prot_Q99PU5 + pmet_MA-R00204 → (7Z)-tetradecenoyl-CoA + AMP + PPi  (cytosol)
   Genes: Acsbg1

189. (reversible) (arm) (arm_MA-R00204_REV)
   (7Z)-tetradecenoyl-CoA + AMP + PPi → pmet_MA-R00204_REV  (cytosol)
   Genes: Acsbg1 or Acsbg2 or Acsl1 or Acsl3 or Acsl4 or Acsl5 or Acsl6 or Meikin or Slc27a2

190. (reversible) (No1) (MA-R00204_REVNo1)
   4.6296e-05 prot_Q99PU5 + pmet_MA-R00204_REV → (7Z)-tetradecenoic acid + ATP + CoA  (cytosol)
   Genes: Acsbg1

191. (reversible) (No2) (MA-R00204_REVNo2)
   4.6296e-05 prot_Q2XU92 + pmet_MA-R00204_REV → (7Z)-tetradecenoic acid + ATP + CoA  (cytosol)
   Genes: Acsbg2

192. (reversible) (No3) (MA-R00204_REVNo3)
   4.6296e-05 prot_P41216 + pmet_MA-R00204_REV → (7Z)-tetradecenoic acid + ATP + CoA  (cytosol)
   Genes: Acsl1

193. (reversible) (No4) (MA-R00204_REVNo4)
   4.6296e-05 prot_Q9CZW4 + pmet_MA-R00204_REV → (7Z)-tetradecenoic acid + ATP + CoA  (cytosol)
   Genes: Acsl3

194. (reversible) (No5) (MA-R00204_REVNo5)
   4.6296e-05 prot_Q9QUJ7 + pmet_MA-R00204_REV → (7Z)-tetradecenoic acid + ATP + CoA  (cytosol)
   Genes: Acsl4

195. (reversible) (No6) (MA-R00204_REVNo6)
   4.6296e-05 prot_Q8JZR0 + pmet_MA-R00204_REV → (7Z)-tetradecenoic acid + ATP + CoA  (cytosol)
   Genes: Acsl5

196. (reversible) (No7) (MA-R00204_REVNo7)
   4.6296e-05 prot_Q91WC3 + pmet_MA-R00204_REV → (7Z)-tetradecenoic acid + ATP + CoA  (cytosol)
   Genes: Acsl6

197. (reversible) (No8) (MA-R00204_REVNo8)
   4.6296e-05 prot_Q5F2C3 + pmet_MA-R00204_REV → (7Z)-tetradecenoic acid + ATP + CoA  (cytosol)
   Genes: Meikin

198. (reversible) (No9) (MA-R00204_REVNo9)
   4.6296e-05 prot_O35488 + pmet_MA-R00204_REV → (7Z)-tetradecenoic acid + ATP + CoA  (cytosol)
   Genes: Slc27a2

199. (No2) (MA-R00204No2)
   4.6296e-05 prot_Q2XU92 + pmet_MA-R00204 → (7Z)-tetradecenoyl-CoA + AMP + PPi  (cytosol)
   Genes: Acsbg2

200. (No3) (MA-R00204No3)
   4.6296e-05 prot_P41216 + pmet_MA-R00204 → (7Z)-tetradecenoyl-CoA + AMP + PPi  (cytosol)
   Genes: Acsl1

201. (No4) (MA-R00204No4)
   4.6296e-05 prot_Q9CZW4 + pmet_MA-R00204 → (7Z)-tetradecenoyl-CoA + AMP + PPi  (cytosol)
   Genes: Acsl3

202. (No5) (MA-R00204No5)
   4.6296e-05 prot_Q9QUJ7 + pmet_MA-R00204 → (7Z)-tetradecenoyl-CoA + AMP + PPi  (cytosol)
   Genes: Acsl4

203. (No6) (MA-R00204No6)
   4.6296e-05 prot_Q8JZR0 + pmet_MA-R00204 → (7Z)-tetradecenoyl-CoA + AMP + PPi  (cytosol)
   Genes: Acsl5

204. (No7) (MA-R00204No7)
   4.6296e-05 prot_Q91WC3 + pmet_MA-R00204 → (7Z)-tetradecenoyl-CoA + AMP + PPi  (cytosol)
   Genes: Acsl6

205. (No8) (MA-R00204No8)
   4.6296e-05 prot_Q5F2C3 + pmet_MA-R00204 → (7Z)-tetradecenoyl-CoA + AMP + PPi  (cytosol)
   Genes: Meikin

206. (No9) (MA-R00204No9)
   4.6296e-05 prot_O35488 + pmet_MA-R00204 → (7Z)-tetradecenoyl-CoA + AMP + PPi  (cytosol)
   Genes: Slc27a2

207. (arm) (arm_MA-R00209)
   5-tetradecenoyl-CoA + AMP + PPi → pmet_MA-R00209  (cytosol)
   Genes: Acsbg1 or Acsbg2 or Acsl1 or Acsl3 or Acsl4 or Acsl5 or Acsl6 or Meikin or Slc27a2

208. (No1) (MA-R00209No1)
   4.6296e-05 prot_Q99PU5 + pmet_MA-R00209 → ATP + CoA + physeteric acid  (cytosol)
   Genes: Acsbg1

209. (reversible) (arm) (arm_MA-R00209_REV)
   ATP + CoA + physeteric acid → pmet_MA-R00209_REV  (cytosol)
   Genes: Acsbg1 or Acsbg2 or Acsl1 or Acsl3 or Acsl4 or Acsl5 or Acsl6 or Meikin or Slc27a2

210. (reversible) (No1) (MA-R00209_REVNo1)
   4.6296e-05 prot_Q99PU5 + pmet_MA-R00209_REV → 5-tetradecenoyl-CoA + AMP + PPi  (cytosol)
   Genes: Acsbg1

211. (reversible) (No2) (MA-R00209_REVNo2)
   4.6296e-05 prot_Q2XU92 + pmet_MA-R00209_REV → 5-tetradecenoyl-CoA + AMP + PPi  (cytosol)
   Genes: Acsbg2

212. (reversible) (No3) (MA-R00209_REVNo3)
   4.6296e-05 prot_P41216 + pmet_MA-R00209_REV → 5-tetradecenoyl-CoA + AMP + PPi  (cytosol)
   Genes: Acsl1

213. (reversible) (No4) (MA-R00209_REVNo4)
   4.6296e-05 prot_Q9CZW4 + pmet_MA-R00209_REV → 5-tetradecenoyl-CoA + AMP + PPi  (cytosol)
   Genes: Acsl3

214. (reversible) (No5) (MA-R00209_REVNo5)
   4.6296e-05 prot_Q9QUJ7 + pmet_MA-R00209_REV → 5-tetradecenoyl-CoA + AMP + PPi  (cytosol)
   Genes: Acsl4

215. (reversible) (No6) (MA-R00209_REVNo6)
   4.6296e-05 prot_Q8JZR0 + pmet_MA-R00209_REV → 5-tetradecenoyl-CoA + AMP + PPi  (cytosol)
   Genes: Acsl5

216. (reversible) (No7) (MA-R00209_REVNo7)
   4.6296e-05 prot_Q91WC3 + pmet_MA-R00209_REV → 5-tetradecenoyl-CoA + AMP + PPi  (cytosol)
   Genes: Acsl6

217. (reversible) (No8) (MA-R00209_REVNo8)
   4.6296e-05 prot_Q5F2C3 + pmet_MA-R00209_REV → 5-tetradecenoyl-CoA + AMP + PPi  (cytosol)
   Genes: Meikin

218. (reversible) (No9) (MA-R00209_REVNo9)
   4.6296e-05 prot_O35488 + pmet_MA-R00209_REV → 5-tetradecenoyl-CoA + AMP + PPi  (cytosol)
   Genes: Slc27a2

219. (No2) (MA-R00209No2)
   4.6296e-05 prot_Q2XU92 + pmet_MA-R00209 → ATP + CoA + physeteric acid  (cytosol)
   Genes: Acsbg2

220. (No3) (MA-R00209No3)
   4.6296e-05 prot_P41216 + pmet_MA-R00209 → ATP + CoA + physeteric acid  (cytosol)
   Genes: Acsl1

221. (No4) (MA-R00209No4)
   4.6296e-05 prot_Q9CZW4 + pmet_MA-R00209 → ATP + CoA + physeteric acid  (cytosol)
   Genes: Acsl3

222. (No5) (MA-R00209No5)
   4.6296e-05 prot_Q9QUJ7 + pmet_MA-R00209 → ATP + CoA + physeteric acid  (cytosol)
   Genes: Acsl4

223. (No6) (MA-R00209No6)
   4.6296e-05 prot_Q8JZR0 + pmet_MA-R00209 → ATP + CoA + physeteric acid  (cytosol)
   Genes: Acsl5

224. (No7) (MA-R00209No7)
   4.6296e-05 prot_Q91WC3 + pmet_MA-R00209 → ATP + CoA + physeteric acid  (cytosol)
   Genes: Acsl6

225. (No8) (MA-R00209No8)
   4.6296e-05 prot_Q5F2C3 + pmet_MA-R00209 → ATP + CoA + physeteric acid  (cytosol)
   Genes: Meikin

226. (No9) (MA-R00209No9)
   4.6296e-05 prot_O35488 + pmet_MA-R00209 → ATP + CoA + physeteric acid  (cytosol)
   Genes: Slc27a2

227. (arm) (arm_MA-R00213)
   AMP + pentadecanoyl-CoA + PPi → pmet_MA-R00213  (cytosol)
   Genes: Acsbg1 or Acsbg2 or Acsl1 or Acsl3 or Acsl4 or Acsl5 or Acsl6 or Meikin or Slc27a2

228. (No1) (MA-R00213No1)
   4.6296e-05 prot_Q99PU5 + pmet_MA-R00213 → ATP + CoA + pentadecylic acid  (cytosol)
   Genes: Acsbg1

229. (reversible) (arm) (arm_MA-R00213_REV)
   ATP + CoA + pentadecylic acid → pmet_MA-R00213_REV  (cytosol)
   Genes: Acsbg1 or Acsbg2 or Acsl1 or Acsl3 or Acsl4 or Acsl5 or Acsl6 or Meikin or Slc27a2

230. (reversible) (No1) (MA-R00213_REVNo1)
   4.6296e-05 prot_Q99PU5 + pmet_MA-R00213_REV → AMP + pentadecanoyl-CoA + PPi  (cytosol)
   Genes: Acsbg1

231. (reversible) (No2) (MA-R00213_REVNo2)
   4.6296e-05 prot_Q2XU92 + pmet_MA-R00213_REV → AMP + pentadecanoyl-CoA + PPi  (cytosol)
   Genes: Acsbg2

232. (reversible) (No3) (MA-R00213_REVNo3)
   4.6296e-05 prot_P41216 + pmet_MA-R00213_REV → AMP + pentadecanoyl-CoA + PPi  (cytosol)
   Genes: Acsl1

233. (reversible) (No4) (MA-R00213_REVNo4)
   4.6296e-05 prot_Q9CZW4 + pmet_MA-R00213_REV → AMP + pentadecanoyl-CoA + PPi  (cytosol)
   Genes: Acsl3

234. (reversible) (No5) (MA-R00213_REVNo5)
   4.6296e-05 prot_Q9QUJ7 + pmet_MA-R00213_REV → AMP + pentadecanoyl-CoA + PPi  (cytosol)
   Genes: Acsl4

235. (reversible) (No6) (MA-R00213_REVNo6)
   4.6296e-05 prot_Q8JZR0 + pmet_MA-R00213_REV → AMP + pentadecanoyl-CoA + PPi  (cytosol)
   Genes: Acsl5

236. (reversible) (No7) (MA-R00213_REVNo7)
   4.6296e-05 prot_Q91WC3 + pmet_MA-R00213_REV → AMP + pentadecanoyl-CoA + PPi  (cytosol)
   Genes: Acsl6

237. (reversible) (No8) (MA-R00213_REVNo8)
   4.6296e-05 prot_Q5F2C3 + pmet_MA-R00213_REV → AMP + pentadecanoyl-CoA + PPi  (cytosol)
   Genes: Meikin

238. (reversible) (No9) (MA-R00213_REVNo9)
   4.6296e-05 prot_O35488 + pmet_MA-R00213_REV → AMP + pentadecanoyl-CoA + PPi  (cytosol)
   Genes: Slc27a2

239. (No2) (MA-R00213No2)
   4.6296e-05 prot_Q2XU92 + pmet_MA-R00213 → ATP + CoA + pentadecylic acid  (cytosol)
   Genes: Acsbg2

240. (No3) (MA-R00213No3)
   4.6296e-05 prot_P41216 + pmet_MA-R00213 → ATP + CoA + pentadecylic acid  (cytosol)
   Genes: Acsl1

241. (No4) (MA-R00213No4)
   4.6296e-05 prot_Q9CZW4 + pmet_MA-R00213 → ATP + CoA + pentadecylic acid  (cytosol)
   Genes: Acsl3

242. (No5) (MA-R00213No5)
   4.6296e-05 prot_Q9QUJ7 + pmet_MA-R00213 → ATP + CoA + pentadecylic acid  (cytosol)
   Genes: Acsl4

243. (No6) (MA-R00213No6)
   4.6296e-05 prot_Q8JZR0 + pmet_MA-R00213 → ATP + CoA + pentadecylic acid  (cytosol)
   Genes: Acsl5

244. (No7) (MA-R00213No7)
   4.6296e-05 prot_Q91WC3 + pmet_MA-R00213 → ATP + CoA + pentadecylic acid  (cytosol)
   Genes: Acsl6

245. (No8) (MA-R00213No8)
   4.6296e-05 prot_Q5F2C3 + pmet_MA-R00213 → ATP + CoA + pentadecylic acid  (cytosol)
   Genes: Meikin

246. (No9) (MA-R00213No9)
   4.6296e-05 prot_O35488 + pmet_MA-R00213 → ATP + CoA + pentadecylic acid  (cytosol)
   Genes: Slc27a2

247. (arm) (arm_MA-R00217)
   AMP + palmitoyl-CoA + PPi → pmet_MA-R00217  (cytosol)
   Genes: Acsbg1 or Acsbg2 or Acsl1 or Acsl3 or Acsl4 or Acsl5 or Acsl6 or Meikin or Slc27a2

248. (No1) (MA-R00217No1)
   4.6296e-05 prot_Q99PU5 + pmet_MA-R00217 → ATP + CoA + palmitate  (cytosol)
   Genes: Acsbg1

249. (reversible) (arm) (arm_MA-R00217_REV)
   ATP + CoA + palmitate → pmet_MA-R00217_REV  (cytosol)
   Genes: Acsbg1 or Acsbg2 or Acsl1 or Acsl3 or Acsl4 or Acsl5 or Acsl6 or Meikin or Slc27a2

250. (reversible) (No1) (MA-R00217_REVNo1)
   4.6296e-05 prot_Q99PU5 + pmet_MA-R00217_REV → AMP + palmitoyl-CoA + PPi  (cytosol)
   Genes: Acsbg1

251. (reversible) (No2) (MA-R00217_REVNo2)
   4.6296e-05 prot_Q2XU92 + pmet_MA-R00217_REV → AMP + palmitoyl-CoA + PPi  (cytosol)
   Genes: Acsbg2

252. (reversible) (No3) (MA-R00217_REVNo3)
   4.6296e-05 prot_P41216 + pmet_MA-R00217_REV → AMP + palmitoyl-CoA + PPi  (cytosol)
   Genes: Acsl1

253. (reversible) (No4) (MA-R00217_REVNo4)
   4.6296e-05 prot_Q9CZW4 + pmet_MA-R00217_REV → AMP + palmitoyl-CoA + PPi  (cytosol)
   Genes: Acsl3

254. (reversible) (No5) (MA-R00217_REVNo5)
   4.6296e-05 prot_Q9QUJ7 + pmet_MA-R00217_REV → AMP + palmitoyl-CoA + PPi  (cytosol)
   Genes: Acsl4

255. (reversible) (No6) (MA-R00217_REVNo6)
   4.6296e-05 prot_Q8JZR0 + pmet_MA-R00217_REV → AMP + palmitoyl-CoA + PPi  (cytosol)
   Genes: Acsl5

256. (reversible) (No7) (MA-R00217_REVNo7)
   4.6296e-05 prot_Q91WC3 + pmet_MA-R00217_REV → AMP + palmitoyl-CoA + PPi  (cytosol)
   Genes: Acsl6

257. (reversible) (No8) (MA-R00217_REVNo8)
   4.6296e-05 prot_Q5F2C3 + pmet_MA-R00217_REV → AMP + palmitoyl-CoA + PPi  (cytosol)
   Genes: Meikin

258. (reversible) (No9) (MA-R00217_REVNo9)
   4.6296e-05 prot_O35488 + pmet_MA-R00217_REV → AMP + palmitoyl-CoA + PPi  (cytosol)
   Genes: Slc27a2

259. (No2) (MA-R00217No2)
   4.6296e-05 prot_Q2XU92 + pmet_MA-R00217 → ATP + CoA + palmitate  (cytosol)
   Genes: Acsbg2

260. (No3) (MA-R00217No3)
   4.6296e-05 prot_P41216 + pmet_MA-R00217 → ATP + CoA + palmitate  (cytosol)
   Genes: Acsl1

261. (No4) (MA-R00217No4)
   4.6296e-05 prot_Q9CZW4 + pmet_MA-R00217 → ATP + CoA + palmitate  (cytosol)
   Genes: Acsl3

262. (No5) (MA-R00217No5)
   4.6296e-05 prot_Q9QUJ7 + pmet_MA-R00217 → ATP + CoA + palmitate  (cytosol)
   Genes: Acsl4

263. (No6) (MA-R00217No6)
   4.6296e-05 prot_Q8JZR0 + pmet_MA-R00217 → ATP + CoA + palmitate  (cytosol)
   Genes: Acsl5

264. (No7) (MA-R00217No7)
   4.6296e-05 prot_Q91WC3 + pmet_MA-R00217 → ATP + CoA + palmitate  (cytosol)
   Genes: Acsl6

265. (No8) (MA-R00217No8)
   4.6296e-05 prot_Q5F2C3 + pmet_MA-R00217 → ATP + CoA + palmitate  (cytosol)
   Genes: Meikin

266. (No9) (MA-R00217No9)
   4.6296e-05 prot_O35488 + pmet_MA-R00217 → ATP + CoA + palmitate  (cytosol)
   Genes: Slc27a2

267. (arm) (arm_MA-R00226)
   AMP + palmitoleoyl-CoA + PPi → pmet_MA-R00226  (cytosol)
   Genes: Acsbg1 or Acsbg2 or Acsl1 or Acsl3 or Acsl4 or Acsl5 or Acsl6 or Meikin or Slc27a2

268. (No1) (MA-R00226No1)
   4.6296e-05 prot_Q99PU5 + pmet_MA-R00226 → ATP + CoA + palmitolate  (cytosol)
   Genes: Acsbg1